AGORA2 Enterococcus faecium EnGen0312: Pentose and glucuronate interconversions
Organism: Enterococcus faecium EnGen0312
23 reactions and 39 genes.

- D-Arabinonate ⇌ 2-Dehydro-3-deoxy-D-xylonate + H2O in the cytosol. D-Arabinonate hydro-lyase, encoded by WP_002287570.1.
- L-arabinitol + NADP+ ⇌ L-arabinose + H+ + NADPH in the cytosol. L-arabinitol:NADP oxidoreductase (EC 1.1.1.21), encoded by UKQ_RS18940.
- L-arabinose ⇌ L-Ribulose in the cytosol. L-arabinose isomerase (EC 5.3.1.4), encoded by (araA [WP_002287282.1] or UKQ_RS09445) or (manA [WP_002294110.1] or UKQ_RS09370).
- D-Altronate → 2-Dehydro-3-deoxy-D-gluconate + H2O in the cytosol. altronate hydrolase (EC 4.2.1.7), encoded by E6A31_RS12030 [WP_002286002.1].
- 2-Dehydro-3-deoxy-D-gluconate + ATP → 2-Dehydro-3-deoxy-D-gluconate 6-phosphate + ADP + H+ in the cytosol. 2-dehydro-3-deoxygluconokinase (EC 2.7.1.178, 2.7.1.45), encoded by UKQ_RS18980.
- 2-Dehydro-3-deoxy-D-gluconate + NAD+ ⇌ 2,5-Diketo-3-deoxy-D-gluconate + H+ + NADH in the cytosol. 2-deoxy-D-gluconate 3-dehydrogenase, encoded by UKQ_RS15900.
- 2-Deoxy-D-gluconate + NAD+ ⇌ 3-Dehydro-2-deoxy-D-gluconate + H+ + NADH in the cytosol. 2-deoxy-D-gluconate 3-dehydrogenase, encoded by UKQ_RS15900.
- phosphate + GDP-L-galactose ⇌ D-galactopyranose 1-phosphate + GDP + H+ in the cytosol. GDP-L-galactose phosphorylase, encoded by WP_002294414.1.
- D-gluconate + NAD+ ⇌ 5-Dehydro-D-gluconate + H+ + NADH in the cytosol. D-Gluconate:NAD+ 5-oxidoreductase, encoded by E6A31_RS01095 [WP_033582433.1].
- gamma-D-Galactonolactone + H2O ⇌ D-Galactonate + H+ in the cytosol. D-Galactono-1,4-lactone hydroxyacylhydrolase, encoded by pth [WP_002287401.1].
- ATP + D-Galacturonate ⇌ ADP + D-Galacturonate 1-phosphate in the cytosol. ATP:D-galacturonate 1-phosphotransferase, encoded by udk [WP_002289751.1].
- D-glucuronate ⇌ D-Fructuronate in the cytosol. glucuronate isomerase (D-glucuronate) (EC 5.3.1.12), encoded by uxaC [WP_002303177.1] or UKQ_RS11840.
- D-Mannonate + NAD+ ⇌ D-Fructuronate + H+ + NADH in the cytosol. Mannonate oxidoreductase (EC 1.1.1.57), encoded by UKQ_RS15800 or UKQ_RS17155.
- D-Galacturonate ⇌ D-Tagaturonate in the cytosol. glucuronate isomerase (D-galacturonate) (EC 5.3.1.12), encoded by uxaC [WP_002303177.1] or UKQ_RS11840.
- D-Altronate + NAD+ ⇌ H+ + NADH + D-Tagaturonate in the cytosol. tagaturonate reductase (EC 1.1.1.58), encoded by UKQ_RS11850.
- D-Mannonate → 2-Dehydro-3-deoxy-D-gluconate + H2O in the cytosol. D-mannonate hydrolyase (EC 4.2.1.8), encoded by uxuA [WP_002296654.1] or UKQ_RS15805 or UKQ_RS15515 or WP_002303246.1_A or WP_002303246.1_B or UKQ_RS17160.
- L-Ribulose 5-phosphate ⇌ L-Xylulose 5-phosphate in the cytosol. L-ribulose-5-phosphate 3-epimerase (EC 5.1.3.22, 5.-.-.-), encoded by 1158652.3.2792_38.peg or 1158652.3.474_38.peg.
- L-Ribulose 5-phosphate ⇌ D-xylulose 5-phosphate(2-) in the cytosol. L-ribulose-phosphate 4-epimerase (EC 5.1.3.4), encoded by UKQ_RS09450 or UKQ_RS11165 or E6A31_RS10670 [WP_002287284.1] or UKQ_RS19095.
- Undecaprenyl phosphate + UDP-D-galactose(2-) ⇌ alpha-D-Galactosyl-diphosphoundecaprenol + UMP in the cytosol. UDP galactose:undecaprenyl-phosphate galactose phosphotransferase, encoded by UKQ_RS06810 or UKQ_RS05030.
- UDP-L-arabinose ⇌ UDP-alpha-D-xylose(2-) in the cytosol. UDP-L-arabinose 4-epimerase, encoded by WP_002289253.1 or WP_002287767.1_B or WP_002287767.1_A.
- UDPglucose ⇌ H2O + UDP-4-dehydro-6-deoxy-D-glucose in the cytosol. UDP-glucose 4,6-hydro-lyase (UDP-4-dehydro-6-deoxy-D-glucose-forming), encoded by UKQ_RS17160 or WP_002303246.1_B or WP_002303246.1_A or UKQ_RS15515 or UKQ_RS15805 or uxuA [WP_002296654.1].
- H2O + 2 NAD+ + UDPglucose ⇌ 3 H+ + 2 NADH + UDP-D-glucuronate in the cytosol. UDPglucoseNAD+ oxidoreductase (EC 1.1.1.22), encoded by WP_002312259.1 or UKQ_RS05025.
- aldehydo-D-xylose ⇌ D-xylulose in the cytosol. xylose isomerase (EC 5.3.1.5), encoded by UKQ_RS14400 or E6A31_RS08105 [WP_002288574.1].

Genes: WP_002287570.1, UKQ_RS18940, E6A31_RS12030, araA, UKQ_RS09445, manA, UKQ_RS09370, UKQ_RS18980, UKQ_RS15900, WP_002294414.1, E6A31_RS01095, pth, udk, uxaC, UKQ_RS11840, UKQ_RS15800, UKQ_RS17155, uxuA, UKQ_RS15805, UKQ_RS15515, WP_002303246.1_A, WP_002303246.1_B, UKQ_RS17160, 1158652.3.2792_38.peg, 1158652.3.474_38.peg, UKQ_RS09450, UKQ_RS11165, E6A31_RS10670, UKQ_RS19095, UKQ_RS11850, UKQ_RS06810, UKQ_RS05030, WP_002289253.1, WP_002287767.1_B, WP_002287767.1_A, WP_002312259.1, UKQ_RS05025, UKQ_RS14400, E6A31_RS08105